One subsystem of model_acaldus2 (ruirnunes/MicrobialCommunity), a genome-scale metabolic model of an organism or community that the file does not name: 19 reactions and 11 genes.

- 3-(4-Hydroxyphenyl)pyruvate + L-Glutamate <-> 2-Oxoglutarate + L-Tyrosine in the cytoplasmic. 3-(4-Hydroxyphenyl)pyruvate + L-Glutamate <=> L-Tyrosine + 2-Oxoglutarate (EC 2.6.1.57, 2.6.1.5, 2.6.1.1, 2.6.1.9), encoded by Atc_0955 or Atc_0354 or Atc_1389.
- Chorismate -> 4-Hydroxybenzoate + Pyruvate in the cytoplasmic. Chorismate => Pyruvate + 4-Hydroxybenzoate (EC 4.1.3.40), encoded by Atc_0521.
- all-trans-Octaprenyl diphosphate + 4-Hydroxybenzoate -> 3-Octaprenyl-4-hydroxybenzoate + Diphosphate in the cytoplasmic. all-trans-Octaprenyl diphosphate + 4-Hydroxybenzoate => 3-Octaprenyl-4-hydroxybenzoate + Diphosphate (EC 2.5.1.39), encoded by Atc_0520.
- 3-Octaprenyl-4-hydroxybenzoate -> 2-Octaprenylphenol + CO2 in the cytoplasmic. 3-Octaprenyl-4-hydroxybenzoate => CO2 + 2-Octaprenylphenol (EC 4.1.1.98), encoded by Atc_1752.
- Oxygen + NADPH + 2-Octaprenylphenol + H+ -> NADP+ + 2-Octaprenyl-6-hydroxyphenol + H2O in the cytoplasmic. 2-Octaprenylphenol + Oxygen + NADPH + H+ => 2-Octaprenyl-6-hydroxyphenol + NADP+ + H2O (EC 1.14.13.240), encoded by Atc_1758 or Atc_1757.
- 2-Octaprenyl-6-hydroxyphenol + S-Adenosyl-L-methionine -> 2-Octaprenyl-6-methoxyphenol + S-Adenosyl-L-homocysteine in the cytoplasmic. S-Adenosyl-L-methionine + 2-Octaprenyl-6-hydroxyphenol => S-Adenosyl-L-homocysteine + 2-Octaprenyl-6-methoxyphenol (EC 2.1.1.222), encoded by Atc_1337.
- 2-Octaprenyl-6-methoxyphenol + 2 ATP + NAD+ + 3 H2O -> 2-Octaprenyl-6-methoxy-1,4-benzoquinol + 2 ADP + 2 Orthophosphate + NADH + H+ in the cytoplasmic. 2 ATP + 3 H2O + NAD+ + 2-Octaprenyl-6-methoxyphenol => 2 Orthophosphate + 2 ADP + NADH + H+ + 2-Octaprenyl-6-methoxy-1,4-benzoquinol, no gene assigned.
- 2-Octaprenyl-6-methoxy-1,4-benzoquinol + S-Adenosyl-L-methionine -> 2-Octaprenyl-3-methyl-6-methoxy- 1,4-benzoquinol + S-Adenosyl-L-homocysteine in the cytoplasmic. S-Adenosyl-L-methionine + 2-Octaprenyl-6-methoxy-1,4-benzoquinol => S-Adenosyl-L-homocysteine + 2-Octaprenyl-3-methyl-6-methoxy- 1,4-benzoquinol (EC 2.1.1.201), encoded by Atc_2678.
- 2-Octaprenyl-3-methyl-6-methoxy- 1,4-benzoquinol + 0.5 Oxygen -> 2-Octaprenyl-3-methyl-5-hydroxy-6-methoxy-1,4-benzoquinol in the cytoplasmic. 0.5 Oxygen + 2-Octaprenyl-3-methyl-6-methoxy- 1,4-benzoquinol => 2-Octaprenyl-3-methyl-5-hydroxy-6-methoxy-1,4-benzoquinol (EC 1.14.99.60), encoded by Atc_0085.
- S-Adenosyl-L-methionine + 2-Octaprenyl-3-methyl-5-hydroxy-6-methoxy-1,4-benzoquinol -> Ubiquinol-8 + S-Adenosyl-L-homocysteine in the cytoplasmic. S-Adenosyl-L-methionine + 2-Octaprenyl-3-methyl-5-hydroxy-6-methoxy-1,4-benzoquinol => S-Adenosyl-L-homocysteine + Ubiquinol-8 (EC 2.1.1.64), encoded by Atc_1337.
- 2-Octaprenyl-3-methyl-6-methoxy- 1,4-benzoquinol + 2 ATP + NAD+ + 3 H2O -> 2 ADP + 2 Orthophosphate + NADH + 2-Octaprenyl-3-methyl-5-hydroxy-6-methoxy-1,4-benzoquinol + H+ in the cytoplasmic. 2 ATP + 3 H2O + NAD+ + 2-Octaprenyl-3-methyl-6-methoxy- 1,4-benzoquinol => 2 Orthophosphate + 2 ADP + NADH + H+ + 2-Octaprenyl-3-methyl-5-hydroxy-6-methoxy-1,4-benzoquinol (EC 1.14.99.60), encoded by Atc_0085.
- 2-Octaprenyl-6-methoxyphenol + 0.5 Oxygen -> 2-Octaprenyl-6-methoxy-1,4-benzoquinol in the cytoplasmic. 0.5 Oxygen + 2-Octaprenyl-6-methoxyphenol => 2-Octaprenyl-6-methoxy-1,4-benzoquinol, no gene assigned.
- 2-Octaprenyl-6-methoxyphenol + Oxygen + NADPH -> NADP+ + 2-Octaprenyl-6-methoxy-1,4-benzoquinone + H2O + H+ in the cytoplasmic. 2-Octaprenyl-6-methoxyphenol + Oxygen + NADPH => 2-Octaprenyl-6-methoxy-1,4-benzoquinone + NADP+ + H2O, no gene assigned.
- 2-Octaprenyl-6-methoxy-1,4-benzoquinone + S-Adenosyl-L-methionine -> 2-Octaprenyl-3-methyl-6-methoxy-1,4-benzoquinone + S-Adenosyl-L-homocysteine in the cytoplasmic. 2-Octaprenyl-6-methoxy-1,4-benzoquinone + S-Adenosyl-L-methionine => 2-Octaprenyl-3-methyl-6-methoxy-1,4-benzoquinone + S-Adenosyl-L-homocysteine (EC 2.1.1.201), encoded by Atc_2678.
- Oxygen + NADPH + 2-Octaprenyl-3-methyl-6-methoxy-1,4-benzoquinone + H+ -> NADP+ + 2-Octaprenyl-3-methyl-5-hydroxy-6-methoxy-1,4-benzoquinone + H2O in the cytoplasmic. Oxygen + NADPH + H+ + 2-Octaprenyl-3-methyl-6-methoxy-1,4-benzoquinone => H2O + NADP+ + 2-Octaprenyl-3-methyl-5-hydroxy-6-methoxy-1,4-benzoquinone (EC 1.14.99.60), encoded by Atc_0085.
- 2-Octaprenyl-3-methyl-5-hydroxy-6-methoxy-1,4-benzoquinone + S-Adenosyl-L-methionine -> Ubiquinone-8 + S-Adenosyl-L-homocysteine in the cytoplasmic. 2-Octaprenyl-3-methyl-5-hydroxy-6-methoxy-1,4-benzoquinone + S-Adenosyl-L-methionine => Ubiquinone-8 + S-Adenosyl-L-homocysteine (EC 2.1.1.64), encoded by Atc_1337.
- 2-Octaprenyl-6-hydroxyphenol + S-Adenosyl-L-methionine -> 2-Octaprenyl-6-methoxyphenol + S-Adenosyl-L-homocysteine in the cytoplasmic. 2-Octaprenyl-6-hydroxyphenol + S-Adenosyl-L-methionine => 2-Octaprenyl-6-methoxyphenol + S-Adenosyl-L-homocysteine (EC 2.1.1.222), encoded by Atc_1337.
- 2-Octaprenylphenol + 2 ATP + NAD+ + 3 H2O -> 2 ADP + 2-Octaprenyl-6-hydroxyphenol + 2 Orthophosphate + NADH + H+ in the cytoplasmic. 2 ATP + 3 H2O + NAD+ + 2-Octaprenylphenol => 2 Orthophosphate + 2 ADP + NADH + H+ + 2-Octaprenyl-6-hydroxyphenol, no gene assigned.
- all-trans-Octaprenyl diphosphate + 4-Hydroxybenzoate -> Diphosphate + 3-Octaprenyl-4-hydroxybenzoate in the cytoplasmic. all-trans-Octaprenyl diphosphate + 4-Hydroxybenzoate => Diphosphate + 3-Octaprenyl-4-hydroxybenzoate (EC 2.5.1.39), encoded by Atc_0520.

Subsystem: Ubiquinone and other terpenoid-quinone biosynthesis